Path2Models BMID000000140608: Ubiquinone and other terpenoid-quinone biosynthesis
Organism: Streptococcus pyogenes serotype M4 (strain MGAS10750)
1 reaction and 1 gene.
The model assigns no subsystems; reactions are grouped by the KEGG pathway of their KEGG reaction, so a group may be only a fragment of its pathway. Arrows are two-way because the pipeline did not curate directions.

- chorismate(2-) <-> isochorismate(2-) in the intracellular. chorismate hydroxymutase (EC 5.4.4.2, 5.4.99.6), encoded by MetaCyc_GI3S_1864_MONOMER.